Pathway: Ascorbate and aldarate metabolism - Acetobacter pasteurianus IFO 3283-22
KEGG pathway apq00053
Organism: Acetobacter pasteurianus IFO 3283-22 (Prokaryotes > Bacteria > Alphaproteobacteria > Acetobacter)
The steps and any description are KEGG's general ones. This genome's genes are matched to them by orthology.
Class: Metabolism > Carbohydrate metabolism

[UDP-GlcA/GalA biosynthesis, UDP-Glc => UDP-GlcA => UDP-GalA (module M00999, complete in this genome)]
1) UDP-glucose => UDP-glucuronate. UDP-glucose + H2O + 2 NAD+ <=> UDP-glucuronate + 2 NADH + 2 H+ (R00286, EC 1.1.1.22). Catalysed by UDPglucose 6-dehydrogenase: APA22_17690.
2) UDP-glucuronate <=> UDP-D-galacturonate (R01385, EC 5.1.3.6). Catalysed by UDP-glucuronate 4-epimerase: APA22_24140.

[Further reactions]
* L-Gulonate <=> L-Gulono-1,4-lactone. L-Gulono-1,4-lactone + H2O <=> L-Gulonate (R02933, EC 3.1.1.17). Catalysed by gluconolactonase: APA22_06170.
* D-Glucuronolactone <=> D-Glucarate. D-Glucuronolactone + NAD+ + 2 H2O <=> D-Glucarate + NADH + H+ (R02957, EC 1.2.1.3). Catalysed by aldehyde dehydrogenase (NAD+): APA22_20430.
* 2,5-Dioxopentanoate <=> 2-Oxoglutarate. 2,5-Dioxopentanoate + NADP+ + H2O <=> 2-Oxoglutarate + NADPH + H+ (R00264, EC 1.2.1.3). Catalysed by aldehyde dehydrogenase (NAD+): APA22_20430.

[Compounds on the reference map, across all species]
Pyruvate; 2-Oxoglutarate; UDP-glucose; Ascorbate; GDP-mannose; myo-Inositol; UDP-glucuronate; D-Glucuronate; D-Arabinose; D-Xylulose 5-phosphate; L-Arabinose; D-Galacturonate; 2,5-Dioxopentanoate; L-Arabinonate; D-Tagaturonate; UDP-D-galacturonate; 3-Dehydro-L-gulonate; D-Arabinono-1,4-lactone; 5-Dehydro-4-deoxy-D-glucarate; 2-Dehydro-3-deoxy-L-arabinonate; L-Gulonate; D-Glucarate; D-Arabinonate; D-Galactarate; L-Gulono-1,4-lactone; Monodehydroascorbate; L-Ribulose 5-phosphate; L-Arabinono-1,4-lactone; L-Galactono-1,4-lactone; 2-Hydroxy-3-oxopropanoate; Threonate; L-Galactose; GDP-L-galactose; D-Glucuronolactone; beta-D-Glucuronoside; 3-Dehydro-L-threonate; L-xylo-Hexulonolactone; L-Xylulose 5-phosphate; 2-Dehydro-3-deoxy-D-xylonate; 2-Dehydro-3-deoxy-D-glucarate; 1-Phospho-alpha-D-galacturonate; (4R,5S)-4,5,6-Trihydroxy-2,3-dioxohexanoate; D-Glucuronate 1-phosphate; L-Xylonate; L-Lyxonate; Dehydroascorbate; Dehydro-D-arabinono-1,4-lactone; 3-Dehydro-L-gulonate 6-phosphate; L-Gulose; L-Gulose 1-phosphate; GDP-L-gulose; beta-L-Galactose 1-phosphate; L-Galactonate; L-Ascorbate 6-phosphate; D-Galactaro-1,5-lactone; D-Galactaro-1,4-lactone; L-Galactono-1,5-lactone

[Modules complete in this genome]
* UDP-GlcA/GalA biosynthesis, UDP-Glc => UDP-GlcA => UDP-GalA (M00999)

[Related pathways]
* Citrate cycle (TCA cycle); Pentose and glucuronate interconversions; Fructose and mannose metabolism; Amino sugar and nucleotide sugar metabolism; Glyoxylate and dicarboxylate metabolism
